# Nucleotide metabolism - Microcebus murinus (gray mouse lemur)
KEGG pathway mmur01232
Organism: Microcebus murinus (gray mouse lemur) (Eukaryotes > Animals > Mammals > Primates)
Genes are placed on KEGG's reference pathway by orthology. The organism may not use every step.
Class: Pathway map

[Deoxyribonucleotide biosynthesis, ADP/GDP/CDP/UDP => dATP/dGTP/dCTP/dUTP (module M00053, complete in this genome)]
1) ADP => dADP. dADP + Thioredoxin disulfide + H2O <=> Thioredoxin + ADP (R02017, EC 1.17.4.1). Catalysed by ribonucleoside-diphosphate reductase subunit M1: RRM1 (105860311); ribonucleoside-diphosphate reductase subunit M2: RRM2 (105879016), 105880916, RRM2B (105882174).
2) dADP <=> dATP. ATP + dADP <=> ADP + dATP (R01137, EC 2.7.4.6). Catalysed by nucleoside-diphosphate kinase: NME4 (105856270), NME3 (105859619), NME6 (105874916), 105879535, NME7 (105881916), 105885136; adenylate/nucleoside-diphosphate kinase: AK9 (105864955).
3) New starting compound: GDP => dGDP. dGDP + Thioredoxin disulfide + H2O <=> GDP + Thioredoxin (R02019, EC 1.17.4.1). Catalysed by ribonucleoside-diphosphate reductase subunit M1: RRM1; ribonucleoside-diphosphate reductase subunit M2: RRM2, 105880916, RRM2B.
4) dGDP <=> dGTP. ATP + dGDP <=> ADP + dGTP (R01857, EC 2.7.4.6). Catalysed by nucleoside-diphosphate kinase: NME4, NME3, NME6, 105879535, NME7, 105885136; adenylate/nucleoside-diphosphate kinase: AK9.
5) New starting compound: CDP => dCDP. dCDP + Thioredoxin disulfide + H2O <=> Thioredoxin + CDP (R02024, EC 1.17.4.1). Catalysed by ribonucleoside-diphosphate reductase subunit M1: RRM1; ribonucleoside-diphosphate reductase subunit M2: RRM2, 105880916, RRM2B.
6) dCDP <=> dCTP. ATP + dCDP <=> ADP + dCTP (R02326, EC 2.7.4.6). Catalysed by nucleoside-diphosphate kinase: NME4, NME3, NME6, 105879535, NME7, 105885136; adenylate/nucleoside-diphosphate kinase: AK9.
7) New starting compound: UDP <=> dUDP. dUDP + Thioredoxin disulfide + H2O <=> Thioredoxin + UDP (R02018, EC 1.17.4.1). Catalysed by ribonucleoside-diphosphate reductase subunit M1: RRM1; ribonucleoside-diphosphate reductase subunit M2: RRM2, 105880916, RRM2B.
8) dUDP <=> dUTP. ATP + dUDP <=> ADP + dUTP (R02331, EC 2.7.4.6). Catalysed by nucleoside-diphosphate kinase: NME4, NME3, NME6, 105879535, NME7, 105885136; adenylate/nucleoside-diphosphate kinase: AK9.

[Adenine ribonucleotide degradation, AMP => Urate (module M00958, complete in this genome)]
1) AMP => IMP. AMP + H2O <=> IMP + Ammonia (R00181, EC 3.5.4.6). Catalysed by AMP deaminase: AMPD2 (105863994), AMPD3 (105866492), AMPD1 (105878713).
2) IMP => Inosine. IMP + H2O <=> Inosine + Orthophosphate (R01126, EC 3.1.3.5). Catalysed by 5'-nucleotidase: NT5DC4 (105859160), NT5M (105861986), NT5C1B (105868055), NT5C2 (105874439), NT5C (105878925), NT5C1A (105879538), 105882007; 5'-nucleotidase: NT5E (105862229).
3) From the substrate of step 1: AMP => Adenosine. AMP + H2O <=> Adenosine + Orthophosphate (R00183, EC 3.1.3.5). Catalysed by 5'-nucleotidase: NT5DC4, NT5M, NT5C1B, NT5C2, NT5C, NT5C1A, 105882007; 5'-nucleotidase: NT5E.
4) Adenosine => Inosine. Adenosine + H2O <=> Inosine + Ammonia (R01560, EC 3.5.4.4). Catalysed by adenosine deaminase: ADA (105880008); purine-nucleoside/S-methyl-5'-thioadenosine phosphorylase / adenosine deaminase: LACC1 (105869328); adenosine deaminase CECR1: ADA2 (105861873).
5) Inosine <=> Hypoxanthine. Inosine + Orthophosphate <=> Hypoxanthine + alpha-D-Ribose 1-phosphate (R01863, EC 2.4.2.1). Catalysed by purine-nucleoside phosphorylase: PNP (105864762); purine-nucleoside/S-methyl-5'-thioadenosine phosphorylase / adenosine deaminase: LACC1.
6) Hypoxanthine => Xanthine. Hypoxanthine + NAD+ + H2O <=> Xanthine + NADH + H+ (R01768, EC 1.17.1.4). Catalysed by xanthine dehydrogenase/oxidase: XDH (105884462). Alternatively: Hypoxanthine + Oxygen + H2O <=> Xanthine + Hydrogen peroxide (R01769, EC 1.17.3.2). Catalysed by xanthine dehydrogenase/oxidase: XDH.
7) Xanthine => Urate. Xanthine + NAD+ + H2O <=> Urate + NADH + H+ (R02103, EC 1.17.1.4). Catalysed by xanthine dehydrogenase/oxidase: XDH. Alternatively: Xanthine + H2O + Oxygen <=> Urate + Hydrogen peroxide (R02107, EC 1.17.3.2). Catalysed by xanthine dehydrogenase/oxidase: XDH.

[Pyrimidine deoxyribonucleotide biosynthesis, UDP => dTTP (module M00938, complete in this genome)]
1) UDP <=> dUDP. Reaction R02018 (RRM1, RRM2, 105880916, RRM2B), as in step 7 of module M00053.
2) dUDP <=> dUTP. Reaction R02331 (NME4, NME3, NME6, 105879535, NME7, 105885136, AK9), as in step 8 of module M00053.
3) dUTP => dUMP. dUTP + H2O <=> dUMP + Diphosphate (R02100, EC 3.6.1.23). Catalysed by dUTP diphosphatase: DUT (105870734).
4) dUMP => dTMP. dUMP + 5,10-Methylenetetrahydrofolate <=> Dihydrofolate + dTMP (R02101, EC 2.1.1.45). Catalysed by thymidylate synthase: TYMS (105861011).
5) dTMP => dTDP. ATP + dTMP <=> ADP + dTDP (R02094, EC 2.7.4.9). Catalysed by dTMP kinase: DTYMK (105866390).
6) dTDP <=> dTTP. ATP + dTDP <=> ADP + dTTP (R02093, EC 2.7.4.6). Catalysed by nucleoside-diphosphate kinase: NME4, NME3, NME6, 105879535, NME7, 105885136; adenylate/nucleoside-diphosphate kinase: AK9.

[Adenine ribonucleotide biosynthesis, IMP => ADP,ATP (module M00049, complete in this genome)]
1) IMP => N6-(1,2-Dicarboxyethyl)-AMP. GTP + IMP + L-Aspartate <=> GDP + Orthophosphate + N6-(1,2-Dicarboxyethyl)-AMP (R01135, EC 6.3.4.4). Catalysed by adenylosuccinate synthase: ADSS1 (105861096), ADSS2 (105863803).
2) N6-(1,2-Dicarboxyethyl)-AMP => AMP. N6-(1,2-Dicarboxyethyl)-AMP <=> Fumarate + AMP (R01083, EC 4.3.2.2). Catalysed by adenylosuccinate lyase: ADSL (105858498).
3) AMP <=> ADP. ATP + AMP <=> 2 ADP (R00127, EC 2.7.4.3). Catalysed by adenylate kinase: AK8 (105859869), 105869668, AK2 (105871792), AK4 (105872824), AK1 (105875233), AK5 (105883941), AK7 (105885789); adenylate kinase: AK6 (105881444); adenylate/nucleoside-diphosphate kinase: AK9. Alternatively: Nucleoside triphosphate + AMP <=> NDP + ADP (R00333, EC 2.7.4.10). Catalysed by nucleoside-triphosphate--adenylate kinase: AK3 (105856257).
4) ADP <=> ATP. ATP + NDP <=> ADP + Nucleoside triphosphate (R00331, EC 2.7.4.6). Catalysed by nucleoside-diphosphate kinase: NME4, NME3, NME6, 105879535, NME7, 105885136; adenylate/nucleoside-diphosphate kinase: AK9.

[Guanine ribonucleotide biosynthesis, IMP => GDP,GTP (module M00050, complete in this genome)]
1) IMP => Xanthosine 5'-phosphate. IMP + NAD+ + H2O <=> Xanthosine 5'-phosphate + NADH + H+ (R01130, EC 1.1.1.205). Catalysed by IMP dehydrogenase: IMPDH2 (105874948), IMPDH1 (105884839).
2) Xanthosine 5'-phosphate => GMP. ATP + Xanthosine 5'-phosphate + Ammonia <=> AMP + Diphosphate + GMP (R01230, EC 6.3.5.2). Catalysed by GMP synthase (glutamine-hydrolysing): GMPS (105856841). Alternatively: ATP + Xanthosine 5'-phosphate + L-Glutamine + H2O <=> AMP + Diphosphate + GMP + L-Glutamate (R01231, EC 6.3.5.2). Catalysed by GMP synthase (glutamine-hydrolysing): GMPS.
3) GMP <=> GDP. ATP + GMP <=> ADP + GDP (R00332, EC 2.7.4.8). Catalysed by guanylate kinase: GUK1 (105878825).
4) GDP <=> GTP. ATP + GDP <=> ADP + GTP (R00330, EC 2.7.4.6). Catalysed by nucleoside-diphosphate kinase: NME4, NME3, NME6, 105879535, NME7, 105885136; adenylate/nucleoside-diphosphate kinase: AK9.

[Pyrimidine ribonucleotide biosynthesis, UMP => UDP/UTP,CDP/CTP (module M00052, complete in this genome)]
1) UMP <=> UDP. ATP + UMP <=> ADP + UDP (R00158, EC 2.7.4.14). Catalysed by UMP-CMP kinase: CMPK1 (105877517); UMP-CMP kinase 2, mitochondrial: CMPK2 (105870630).
2) UDP <=> UTP. ATP + UDP <=> ADP + UTP (R00156, EC 2.7.4.6). Catalysed by nucleoside-diphosphate kinase: NME4, NME3, NME6, 105879535, NME7, 105885136; adenylate/nucleoside-diphosphate kinase: AK9.
3) UTP => CTP. ATP + UTP + Ammonia <=> ADP + Orthophosphate + CTP (R00571, EC 6.3.4.2). Catalysed by CTP synthase: CTPS1 (105855087), CTPS2 (105882398). Alternatively: ATP + UTP + L-Glutamine + H2O <=> ADP + Orthophosphate + CTP + L-Glutamate (R00573, EC 6.3.4.2). Catalysed by CTP synthase: CTPS1, CTPS2.
4) CTP <=> CDP. ATP + CDP <=> ADP + CTP (R00570, EC 2.7.4.6). Catalysed by nucleoside-diphosphate kinase: NME4, NME3, NME6, 105879535, NME7, 105885136; adenylate/nucleoside-diphosphate kinase: AK9.

[Guanine ribonucleotide degradation, GMP => Urate (module M00959, complete in this genome)]
1) GMP => Guanosine. GMP + H2O <=> Guanosine + Orthophosphate (R01227, EC 3.1.3.5). Catalysed by 5'-nucleotidase: NT5DC4, NT5M, NT5C1B, NT5C2, NT5C, NT5C1A, 105882007; 5'-nucleotidase: NT5E.
2) Guanosine <=> Guanine. Guanosine + Orthophosphate <=> Guanine + alpha-D-Ribose 1-phosphate (R02147, EC 2.4.2.1). Catalysed by purine-nucleoside phosphorylase: PNP; purine-nucleoside/S-methyl-5'-thioadenosine phosphorylase / adenosine deaminase: LACC1.
3) Guanine => Xanthine. Guanine + H2O <=> Xanthine + Ammonia (R01676, EC 3.5.4.3). Catalysed by guanine deaminase: GDA (105874773).
4) Xanthine => Urate. Reaction R02103 (XDH), as in step 7 of module M00958. Alternatively: Reaction R02107 (XDH), as in step 7 of module M00958.

[Further reactions]
ADP => AMP. ADP + H2O <=> AMP + Orthophosphate (R00122, EC 3.6.1.5). Catalysed by apyrase: ENTPD1 (105872734), ENTPD3 (105874405), ENTPD8 (105882244).
Adenine <=> AMP. AMP + Diphosphate <=> Adenine + 5-Phospho-alpha-D-ribose 1-diphosphate (R00190, EC 2.4.2.7). Catalysed by adenine phosphoribosyltransferase: APRT (105855882).
Hypoxanthine => IMP. IMP + Diphosphate <=> Hypoxanthine + 5-Phospho-alpha-D-ribose 1-diphosphate (R01132, EC 2.4.2.8). Catalysed by hypoxanthine phosphoribosyltransferase: HPRT1 (105871446).
GDP => GMP. GDP + H2O <=> GMP + Orthophosphate (R00328, EC 3.6.1.5, 3.6.1.6). Catalysed by apyrase: ENTPD1, ENTPD3, ENTPD8; ectonucleoside triphosphate diphosphohydrolase 5/6: ENTPD5 (105858515), ENTPD6 (105860649); soluble calcium-activated nucleotidase 1: CANT1 (105866699); ectonucleoside triphosphate diphosphohydrolase 4: ENTPD4 (105857169).
GMP => IMP. IMP + Ammonia + NADP+ <=> GMP + NADPH + H+ (R01134, EC 1.7.1.7). Catalysed by GMP reductase: GMPR (105865213), GMPR2 (105866595).
Deoxyguanosine => dGMP. ATP + Deoxyguanosine <=> ADP + dGMP (R01967, EC 2.7.1.113). Catalysed by deoxycitidine/deoxyadenosine/deoxyguanosine kinase: DCK (105883058); deoxyguanosine kinase: DGUOK (105884601).
dGMP => Deoxyguanosine. dGMP + H2O <=> Deoxyguanosine + Orthophosphate (R01968, EC 3.1.3.5, 3.1.3.89). Catalysed by 5'-nucleotidase: NT5DC4, NT5M, NT5C1B, NT5C2, NT5C, NT5C1A, 105882007; 5'-deoxynucleotidase: HDDC2 (105878203); 5'-nucleotidase: NT5E.
Deoxyguanosine <=> Guanine. Deoxyguanosine + Orthophosphate <=> Guanine + 2-Deoxy-D-ribose 1-phosphate (R01969, EC 2.4.2.1). Catalysed by purine-nucleoside phosphorylase: PNP.
Guanine => GMP. GMP + Diphosphate <=> Guanine + 5-Phospho-alpha-D-ribose 1-diphosphate (R01229, EC 2.4.2.8). Catalysed by hypoxanthine phosphoribosyltransferase: HPRT1.
dGMP <=> dGDP. ATP + dGMP <=> ADP + dGDP (R02090, EC 2.7.4.8). Catalysed by guanylate kinase: GUK1.
CDP => CMP. CDP + H2O <=> CMP + Orthophosphate (R00514, EC 3.6.1.5). Catalysed by apyrase: ENTPD1, ENTPD3, ENTPD8.
UMP => Uridine. UMP + H2O <=> Uridine + Orthophosphate (R00963, EC 3.1.3.5). Catalysed by 5'-nucleotidase: NT5DC4, NT5M, NT5C1B, NT5C2, NT5C, NT5C1A, 105882007; 5'-nucleotidase: NT5E.
Uridine => UMP. ATP + Uridine <=> ADP + UMP (R00964, EC 2.7.1.48). Catalysed by uridine kinase: UCK1 (105859861), UCK2 (105860493), UCKL1 (105875761).
Uridine => UMP. GTP + Uridine <=> GDP + UMP (R00968, EC 2.7.1.48). Catalysed by uridine kinase: UCK1, UCK2, UCKL1.
Uridine <=> Uracil. Uridine + Orthophosphate <=> Uracil + alpha-D-Ribose 1-phosphate (R01876, EC 2.4.2.3). Catalysed by uridine phosphorylase: UPP1 (105855178), UPP2 (105860479).
CMP => Cytidine. CMP + H2O <=> Cytidine + Orthophosphate (R00511, EC 3.1.3.5, 3.1.3.91). Catalysed by 5'-nucleotidase: NT5DC4, NT5M, NT5C1B, NT5C2, NT5C, NT5C1A, 105882007; 5'-nucleotidase: NT5E; 7-methylguanosine nucleotidase: NT5C3A (105858262), NT5C3B (105872023).
Cytidine => CMP. ATP + Cytidine <=> ADP + CMP (R00513, EC 2.7.1.48). Catalysed by uridine kinase: UCK1, UCK2, UCKL1.
CMP <=> CDP. ATP + CMP <=> ADP + CDP (R00512, EC 2.7.4.14). Catalysed by UMP-CMP kinase: CMPK1; UMP-CMP kinase 2, mitochondrial: CMPK2.
Cytidine => CMP. GTP + Cytidine <=> GDP + CMP (R00517, EC 2.7.1.48). Catalysed by uridine kinase: UCK1, UCK2, UCKL1.
Cytidine => Uridine. Cytidine + H2O <=> Uridine + Ammonia (R01878, EC 3.5.4.5). Catalysed by cytidine deaminase: CDA (105883992).
dCTP => dCMP. dCTP + H2O <=> dCMP + Diphosphate (R01668, EC 3.6.1.12). Catalysed by dCTP diphosphatase: DCTPP1 (105871087).
dCMP => dUMP. dCMP + H2O <=> dUMP + Ammonia (R01663, EC 3.5.4.12). Catalysed by dCMP deaminase: DCTD (105859689).
dUMP => dUDP. ATP + dUMP <=> ADP + dUDP (R02098, EC 2.7.4.9). Catalysed by dTMP kinase: DTYMK.
dUMP => Deoxyuridine. dUMP + H2O <=> Deoxyuridine + Orthophosphate (R02102, EC 3.1.3.5, 3.1.3.89). Catalysed by 5'-nucleotidase: NT5DC4, NT5M, NT5C1B, NT5C2, NT5C, NT5C1A, 105882007; 5'-deoxynucleotidase: HDDC2; 5'-nucleotidase: NT5E.
Deoxyuridine => dUMP. ATP + Deoxyuridine <=> ADP + dUMP (R02099, EC 2.7.1.21). Catalysed by thymidine kinase: TK2 (105859028), TK1 (105866710).
dCMP => Deoxycytidine. dCMP + H2O <=> Deoxycytidine + Orthophosphate (R01664, EC 3.1.3.5, 3.1.3.89). Catalysed by 5'-nucleotidase: NT5DC4, NT5M, NT5C1B, NT5C2, NT5C, NT5C1A, 105882007; 5'-deoxynucleotidase: HDDC2; 5'-nucleotidase: NT5E.
Deoxycytidine => dCMP. ATP + Deoxycytidine <=> ADP + dCMP (R01666, EC 2.7.1.74). Catalysed by deoxycitidine/deoxyadenosine/deoxyguanosine kinase: DCK.
dCMP <=> dCDP. ATP + dCMP <=> ADP + dCDP (R01665, EC 2.7.4.14). Catalysed by UMP-CMP kinase: CMPK1; UMP-CMP kinase 2, mitochondrial: CMPK2.
Deoxycytidine => Deoxyuridine. Deoxycytidine + H2O <=> Deoxyuridine + Ammonia (R02485, EC 3.5.4.5). Catalysed by cytidine deaminase: CDA.
dTMP => Thymidine. dTMP + H2O <=> Thymidine + Orthophosphate (R01569, EC 3.1.3.5, 3.1.3.89). Catalysed by 5'-nucleotidase: NT5DC4, NT5M, NT5C1B, NT5C2, NT5C, NT5C1A, 105882007; 5'-deoxynucleotidase: HDDC2; 5'-nucleotidase: NT5E.
Thymidine => dTMP. ATP + Thymidine <=> ADP + dTMP (R01567, EC 2.7.1.21). Catalysed by thymidine kinase: TK2, TK1.
Thymidine <=> Thymine. Thymidine + Orthophosphate <=> Thymine + 2-Deoxy-D-ribose 1-phosphate (R01570, EC 2.4.2.4). Catalysed by thymidine phosphorylase: TYMP (105885000).
dTDP => dTMP. dTDP + H2O <=> dTMP + Orthophosphate (R02092, EC 3.6.1.5). Catalysed by apyrase: ENTPD1, ENTPD3, ENTPD8.
dTTP => dTDP. dTTP + H2O <=> dTDP + Orthophosphate (R02095, EC 3.6.1.5). Catalysed by apyrase: ENTPD1, ENTPD3, ENTPD8.
dTTP => dTMP. dTTP + H2O <=> dTMP + Diphosphate (R11323, EC 3.6.1.9, 3.6.1.-). Catalysed by ectonucleotide pyrophosphatase/phosphodiesterase family member 1/3: ENPP3 (105855552), ENPP1 (105855554); putative bifunctional nucleoside triphosphate pyrophosphatase / methyltransferase: ASMTL (105870819).
Adenosine <=> AMP. ATP + Adenosine <=> ADP + AMP (R00185, EC 2.7.1.20). Catalysed by adenosine kinase: ADK (105868789).
Adenosine <=> Adenine. Adenosine + Orthophosphate <=> Adenine + alpha-D-Ribose 1-phosphate (R01561, EC 2.4.2.1). Catalysed by purine-nucleoside phosphorylase: PNP; purine-nucleoside/S-methyl-5'-thioadenosine phosphorylase / adenosine deaminase: LACC1.
Xanthine => Xanthosine 5'-phosphate. Xanthosine 5'-phosphate + Diphosphate <=> Xanthine + 5-Phospho-alpha-D-ribose 1-diphosphate (R02142, EC 2.4.2.8). Catalysed by hypoxanthine phosphoribosyltransferase: HPRT1.
Xanthosine 5'-phosphate => Xanthosine. Xanthosine 5'-phosphate + H2O <=> Xanthosine + Orthophosphate (R02719, EC 3.1.3.5). Catalysed by 5'-nucleotidase: NT5DC4, NT5M, NT5C1B, NT5C2, NT5C, NT5C1A, 105882007; 5'-nucleotidase: NT5E.
Xanthosine <=> Xanthine. Xanthosine + Orthophosphate <=> Xanthine + alpha-D-Ribose 1-phosphate (R02297, EC 2.4.2.1). Catalysed by purine-nucleoside phosphorylase: PNP.
ATP => ADP. ATP + H2O <=> ADP + Orthophosphate (R00086, EC 3.6.1.15, 3.6.1.5, 3.6.1.-). Catalysed by adenosinetriphosphatase: ENTPD2 (105882271); apyrase: ENTPD1, ENTPD3, ENTPD8; nucleoside-triphosphatase: NTPCR (105856462).
ATP => AMP. ATP + H2O <=> AMP + Diphosphate (R00087, EC 3.6.1.9). Catalysed by ectonucleotide pyrophosphatase/phosphodiesterase family member 1/3: ENPP3, ENPP1.
GTP => GDP. GTP + H2O <=> GDP + Orthophosphate (R00335, EC 3.6.1.5). Catalysed by apyrase: ENTPD1, ENTPD3, ENTPD8.
GTP => GMP. GTP + H2O <=> GMP + Diphosphate (R00426, EC 3.6.1.9). Catalysed by ectonucleotide pyrophosphatase/phosphodiesterase family member 1/3: ENPP3, ENPP1.
UTP => UDP. UTP + H2O <=> UDP + Orthophosphate (R00159, EC 3.6.1.5). Catalysed by apyrase: ENTPD1, ENTPD3, ENTPD8.
UTP => UMP. UTP + H2O <=> UMP + Diphosphate (R00662, EC 3.6.1.9, 3.6.1.-). Catalysed by ectonucleotide pyrophosphatase/phosphodiesterase family member 1/3: ENPP3, ENPP1; putative bifunctional nucleoside triphosphate pyrophosphatase / methyltransferase: ASMTL.
CTP => CMP. CTP + H2O <=> CMP + Diphosphate (R00515, EC 3.6.1.9, 3.6.1.-). Catalysed by ectonucleotide pyrophosphatase/phosphodiesterase family member 1/3: ENPP3, ENPP1; putative bifunctional nucleoside triphosphate pyrophosphatase / methyltransferase: ASMTL.
CTP => CDP. CTP + H2O <=> CDP + Orthophosphate (R00569, EC 3.6.1.5). Catalysed by apyrase: ENTPD1, ENTPD3, ENTPD8.
XTP => Xanthosine 5'-phosphate. XTP + H2O <=> Xanthosine 5'-phosphate + Diphosphate (R02720, EC 3.6.1.66). Catalysed by XTP/dITP diphosphohydrolase: ITPA (105865878).
dIDP <=> dITP. ATP + dIDP <=> ADP + dITP (R03530, EC 2.7.4.6). Catalysed by nucleoside-diphosphate kinase: NME4, NME3, NME6, 105879535, NME7, 105885136; adenylate/nucleoside-diphosphate kinase: AK9.
dITP => 2'-Deoxyinosine 5'-phosphate. dITP + H2O <=> 2'-Deoxyinosine 5'-phosphate + Diphosphate (R03531, EC 3.6.1.66). Catalysed by XTP/dITP diphosphohydrolase: ITPA.
2'-Deoxyinosine 5'-phosphate => Deoxyinosine. 2'-Deoxyinosine 5'-phosphate + H2O <=> Deoxyinosine + Orthophosphate (R12958, EC 3.1.3.5, 3.1.3.89). Catalysed by 5'-nucleotidase: NT5DC4, NT5M, NT5C1B, NT5C2, NT5C, NT5C1A, 105882007; 5'-deoxynucleotidase: HDDC2; 5'-nucleotidase: NT5E.
Deoxyinosine <=> Hypoxanthine. Deoxyinosine + Orthophosphate <=> Hypoxanthine + 2-Deoxy-D-ribose 1-phosphate (R02748, EC 2.4.2.1). Catalysed by purine-nucleoside phosphorylase: PNP.
dIDP => 2'-Deoxyinosine 5'-phosphate. dIDP + H2O <=> 2'-Deoxyinosine 5'-phosphate + Orthophosphate (R10235, EC 3.6.1.64). Catalysed by U8 snoRNA-decapping enzyme: NUDT16 (105872684), 105872691.
ITP => IDP. ITP + H2O <=> IDP + Orthophosphate (R00719, EC 3.6.1.5). Catalysed by apyrase: ENTPD1, ENTPD3, ENTPD8.
IDP <=> ITP. ATP + IDP <=> ADP + ITP (R00722, EC 2.7.4.6). Catalysed by nucleoside-diphosphate kinase: NME4, NME3, NME6, 105879535, NME7, 105885136; adenylate/nucleoside-diphosphate kinase: AK9.
IDP => IMP. IDP + H2O <=> IMP + Orthophosphate (R00961, EC 3.6.1.5, 3.6.1.6, 3.6.1.64). Catalysed by apyrase: ENTPD1, ENTPD3, ENTPD8; ectonucleoside triphosphate diphosphohydrolase 5/6: ENTPD5, ENTPD6; soluble calcium-activated nucleotidase 1: CANT1; ectonucleoside triphosphate diphosphohydrolase 4: ENTPD4; U8 snoRNA-decapping enzyme: NUDT16, 105872691.
dAMP <=> dADP. ATP + dAMP <=> ADP + dADP (R01547, EC 2.7.4.3). Catalysed by adenylate kinase: AK8, 105869668, AK2, AK4, AK1, AK5, AK7; adenylate kinase: AK6; adenylate/nucleoside-diphosphate kinase: AK9.
dAMP => Deoxyadenosine. dAMP + H2O <=> Deoxyadenosine + Orthophosphate (R02088, EC 3.1.3.5, 3.1.3.89). Catalysed by 5'-nucleotidase: NT5DC4, NT5M, NT5C1B, NT5C2, NT5C, NT5C1A, 105882007; 5'-deoxynucleotidase: HDDC2; 5'-nucleotidase: NT5E.
Deoxyadenosine => dAMP. ATP + Deoxyadenosine <=> ADP + dAMP (R02089, EC 2.7.1.76). Catalysed by deoxycitidine/deoxyadenosine/deoxyguanosine kinase: DCK.
Deoxyadenosine => Deoxyinosine. Deoxyadenosine + H2O <=> Deoxyinosine + Ammonia (R02556, EC 3.5.4.4). Catalysed by adenosine deaminase: ADA; adenosine deaminase CECR1: ADA2.
Deoxyadenosine <=> Adenine. Deoxyadenosine + Orthophosphate <=> Adenine + 2-Deoxy-D-ribose 1-phosphate (R02557, EC 2.4.2.1). Catalysed by purine-nucleoside phosphorylase: PNP.

[Modules complete in this genome]
Adenine ribonucleotide biosynthesis, IMP => ADP,ATP (M00049)
Guanine ribonucleotide biosynthesis, IMP => GDP,GTP (M00050)
Pyrimidine ribonucleotide biosynthesis, UMP => UDP/UTP,CDP/CTP (M00052)
Deoxyribonucleotide biosynthesis, ADP/GDP/CDP/UDP => dATP/dGTP/dCTP/dUTP (M00053)
Pyrimidine deoxyribonucleotide biosynthesis, UDP => dTTP (M00938)
Guanine ribonucleotide degradation, GMP => Urate (M00959)
Adenine ribonucleotide degradation, AMP => Urate (M00958)
